Vitamin E metabolism in Homo sapiens (part 1 of 4)
Subsystem of ecModel (SysBioChalmers/EnzymeConstrained_humanModels), a genome-scale metabolic model of Homo sapiens. It holds 518 reactions and 55 genes.

reaction | equation | compartment | EC | gene rule | PMID
HMR_6447 | 13-carboxy-gamma-tocotrienol + ATP + CoA + 2 H2O + NAD+ => 11-carboxy-gamma-tocotrienol + AMP + 2 H+ + NADH + PPi + propanoyl-CoA | mitochondria | - | - | -
(arm) | 11-carboxy-gamma-tocotrienol + ATP + CoA + 2 H2O + NAD+ + O2 => pmet_HMR_6448 | mitochondria | - | ACAA1 or HSD17B10 or HADHA or ACOX3 or ACOT7 or ACOT8 or DECR1 or ACOT2 or ECHS1 or SLC27A1 or HSD17B4 or BAAT or HADHB or HADH or SLC27A2 or SLC27A3 or AASDH or ACOX1 or ACSF2 or SLC27A4 or ACAA2 or ECI1 or ACSF3 or ACOT4 or ACOT1 or ECI2 or AMACR or DECR2 | -
(No1) | 1.8769e-05 prot_P09110 [extracellular] + pmet_HMR_6448 [mitochondria] => 9-carboxy-gamma-tocotrienol [mitochondria] + acetyl-CoA [mitochondria] + AMP [mitochondria] + 2 H+ [mitochondria] + H2O2 [mitochondria] + NADH [mitochondria] + PPi [mitochondria] | several | - | ACAA1 | -
(arm) | 9-carboxy-gamma-tocotrienol + ATP + CoA + 2 H2O + NAD+ => pmet_HMR_6450 | mitochondria | - | ACAA1 or HSD17B10 or HADHA or ACOX3 or ACOT7 or ACOT8 or ACOT2 or ECHS1 or SLC27A1 or HSD17B4 or BAAT or HADHB or HADH or SLC27A2 or SLC27A3 or AASDH or ACOX1 or ACSF2 or SLC27A4 or ACAA2 or ACSF3 or ACOT4 or ACOT1 or AMACR | -
(No1) | 1.8769e-05 prot_P09110 [extracellular] + pmet_HMR_6450 [mitochondria] => 7-carboxy-gamma-tocotrienol [mitochondria] + AMP [mitochondria] + 2 H+ [mitochondria] + NADH [mitochondria] + PPi [mitochondria] + propanoyl-CoA [mitochondria] | several | - | ACAA1 | -
(arm) | 7-carboxy-gamma-tocotrienol + ATP + CoA + 2 H2O + O2 => pmet_HMR_6451 | mitochondria | - | ACAA1 or HSD17B10 or HADHA or ACOX3 or ACOT7 or ACOT8 or DECR1 or ACOT2 or ECHS1 or SLC27A1 or HSD17B4 or BAAT or HADHB or HADH or SLC27A2 or SLC27A3 or AASDH or ACOX1 or ACSF2 or SLC27A4 or ACAA2 or ECI1 or ACSF3 or ACOT4 or ACOT1 or ECI2 or AMACR or DECR2 | -
(No1) | 1.8769e-05 prot_P09110 [extracellular] + pmet_HMR_6451 [mitochondria] => 5-carboxy-gamma-chromanol [mitochondria] + acetyl-CoA [mitochondria] + AMP [mitochondria] + H+ [mitochondria] + H2O2 [mitochondria] + PPi [mitochondria] | several | - | ACAA1 | -
(arm) | 5-carboxy-gamma-chromanol + ATP + CoA + 2 H2O + NAD+ + O2 => pmet_HMR_6453 | mitochondria | - | ACAA1 or HSD17B10 or HADHA or ACOX3 or ACOT7 or ACOT8 or ACOT2 or ECHS1 or SLC27A1 or HSD17B4 or BAAT or HADHB or HADH or SLC27A2 or SLC27A3 or AASDH or ACOX1 or ACSF2 or SLC27A4 or ACAA2 or ACSF3 or ACOT4 or ACOT1 or AMACR | -
(No1) | 1.8769e-05 prot_P09110 [extracellular] + pmet_HMR_6453 [mitochondria] => AMP [mitochondria] + gamma-carboxyethyl-hydroxychroman [mitochondria] + 2 H+ [mitochondria] + H2O2 [mitochondria] + NADH [mitochondria] + PPi [mitochondria] + propanoyl-CoA [mitochondria] | several | - | ACAA1 | -
(No2) | 1.5288e-07 prot_Q99714 [extracellular] + pmet_HMR_6453 [mitochondria] => AMP [mitochondria] + gamma-carboxyethyl-hydroxychroman [mitochondria] + 2 H+ [mitochondria] + H2O2 [mitochondria] + NADH [mitochondria] + PPi [mitochondria] + propanoyl-CoA [mitochondria] | several | - | HSD17B10 | -
(No3) | 2.3837e-06 prot_P40939 [extracellular] + pmet_HMR_6453 [mitochondria] => AMP [mitochondria] + gamma-carboxyethyl-hydroxychroman [mitochondria] + 2 H+ [mitochondria] + H2O2 [mitochondria] + NADH [mitochondria] + PPi [mitochondria] + propanoyl-CoA [mitochondria] | several | - | HADHA | -
(No4) | 12.8601 prot_O15254 [extracellular] + pmet_HMR_6453 [mitochondria] => AMP [mitochondria] + gamma-carboxyethyl-hydroxychroman [mitochondria] + 2 H+ [mitochondria] + H2O2 [mitochondria] + NADH [mitochondria] + PPi [mitochondria] + propanoyl-CoA [mitochondria] | several | - | ACOX3 | -
(No5) | 8.4175e-07 prot_O00154 [extracellular] + pmet_HMR_6453 [mitochondria] => AMP [mitochondria] + gamma-carboxyethyl-hydroxychroman [mitochondria] + 2 H+ [mitochondria] + H2O2 [mitochondria] + NADH [mitochondria] + PPi [mitochondria] + propanoyl-CoA [mitochondria] | several | - | ACOT7 | -
(No6) | 1.5964e-07 prot_O14734 [extracellular] + pmet_HMR_6453 [mitochondria] => AMP [mitochondria] + gamma-carboxyethyl-hydroxychroman [mitochondria] + 2 H+ [mitochondria] + H2O2 [mitochondria] + NADH [mitochondria] + PPi [mitochondria] + propanoyl-CoA [mitochondria] | several | - | ACOT8 | -
(No7) | 8.4175e-07 prot_P49753 [extracellular] + pmet_HMR_6453 [mitochondria] => AMP [mitochondria] + gamma-carboxyethyl-hydroxychroman [mitochondria] + 2 H+ [mitochondria] + H2O2 [mitochondria] + NADH [mitochondria] + PPi [mitochondria] + propanoyl-CoA [mitochondria] | several | - | ACOT2 | -
(No8) | 4.9017e-08 prot_P30084 [extracellular] + pmet_HMR_6453 [mitochondria] => AMP [mitochondria] + gamma-carboxyethyl-hydroxychroman [mitochondria] + 2 H+ [mitochondria] + H2O2 [mitochondria] + NADH [mitochondria] + PPi [mitochondria] + propanoyl-CoA [mitochondria] | several | - | ECHS1 | -
(No9) | 4.6296e-05 prot_Q6PCB7 [extracellular] + pmet_HMR_6453 [mitochondria] => AMP [mitochondria] + gamma-carboxyethyl-hydroxychroman [mitochondria] + 2 H+ [mitochondria] + H2O2 [mitochondria] + NADH [mitochondria] + PPi [mitochondria] + propanoyl-CoA [mitochondria] | several | - | SLC27A1 | -
(No10) | 1.4172e-06 prot_P51659 [extracellular] + pmet_HMR_6453 [mitochondria] => AMP [mitochondria] + gamma-carboxyethyl-hydroxychroman [mitochondria] + 2 H+ [mitochondria] + H2O2 [mitochondria] + NADH [mitochondria] + PPi [mitochondria] + propanoyl-CoA [mitochondria] | several | - | HSD17B4 | -
(No11) | 8.4175e-07 prot_Q14032 [extracellular] + pmet_HMR_6453 [mitochondria] => AMP [mitochondria] + gamma-carboxyethyl-hydroxychroman [mitochondria] + 2 H+ [mitochondria] + H2O2 [mitochondria] + NADH [mitochondria] + PPi [mitochondria] + propanoyl-CoA [mitochondria] | several | - | BAAT | -
(No12) | 1.8769e-05 prot_P55084 [extracellular] + pmet_HMR_6453 [mitochondria] => AMP [mitochondria] + gamma-carboxyethyl-hydroxychroman [mitochondria] + 2 H+ [mitochondria] + H2O2 [mitochondria] + NADH [mitochondria] + PPi [mitochondria] + propanoyl-CoA [mitochondria] | several | - | HADHB | -
(No13) | 1.5288e-07 prot_Q16836 [extracellular] + pmet_HMR_6453 [mitochondria] => AMP [mitochondria] + gamma-carboxyethyl-hydroxychroman [mitochondria] + 2 H+ [mitochondria] + H2O2 [mitochondria] + NADH [mitochondria] + PPi [mitochondria] + propanoyl-CoA [mitochondria] | several | - | HADH | -
(No14) | 0.0095785 prot_O14975 [extracellular] + pmet_HMR_6453 [mitochondria] => AMP [mitochondria] + gamma-carboxyethyl-hydroxychroman [mitochondria] + 2 H+ [mitochondria] + H2O2 [mitochondria] + NADH [mitochondria] + PPi [mitochondria] + propanoyl-CoA [mitochondria] | several | - | SLC27A2 | -
(No15) | 4.6296e-05 prot_Q5K4L6 [extracellular] + pmet_HMR_6453 [mitochondria] => AMP [mitochondria] + gamma-carboxyethyl-hydroxychroman [mitochondria] + 2 H+ [mitochondria] + H2O2 [mitochondria] + NADH [mitochondria] + PPi [mitochondria] + propanoyl-CoA [mitochondria] | several | - | SLC27A3 | -
(No16) | 4.6296e-05 prot_Q4L235 [extracellular] + pmet_HMR_6453 [mitochondria] => AMP [mitochondria] + gamma-carboxyethyl-hydroxychroman [mitochondria] + 2 H+ [mitochondria] + H2O2 [mitochondria] + NADH [mitochondria] + PPi [mitochondria] + propanoyl-CoA [mitochondria] | several | - | AASDH | -
(No17) | 12.8601 prot_Q15067 [extracellular] + pmet_HMR_6453 [mitochondria] => AMP [mitochondria] + gamma-carboxyethyl-hydroxychroman [mitochondria] + 2 H+ [mitochondria] + H2O2 [mitochondria] + NADH [mitochondria] + PPi [mitochondria] + propanoyl-CoA [mitochondria] | several | - | ACOX1 | -
(No18) | 4.6296e-05 prot_Q96CM8 [extracellular] + pmet_HMR_6453 [mitochondria] => AMP [mitochondria] + gamma-carboxyethyl-hydroxychroman [mitochondria] + 2 H+ [mitochondria] + H2O2 [mitochondria] + NADH [mitochondria] + PPi [mitochondria] + propanoyl-CoA [mitochondria] | several | - | ACSF2 | -
(No19) | 4.6296e-05 prot_Q6P1M0 [extracellular] + pmet_HMR_6453 [mitochondria] => AMP [mitochondria] + gamma-carboxyethyl-hydroxychroman [mitochondria] + 2 H+ [mitochondria] + H2O2 [mitochondria] + NADH [mitochondria] + PPi [mitochondria] + propanoyl-CoA [mitochondria] | several | - | SLC27A4 | -
(No20) | 1.8769e-05 prot_P42765 [extracellular] + pmet_HMR_6453 [mitochondria] => AMP [mitochondria] + gamma-carboxyethyl-hydroxychroman [mitochondria] + 2 H+ [mitochondria] + H2O2 [mitochondria] + NADH [mitochondria] + PPi [mitochondria] + propanoyl-CoA [mitochondria] | several | - | ACAA2 | -
(No21) | 4.6296e-05 prot_Q4G176 [extracellular] + pmet_HMR_6453 [mitochondria] => AMP [mitochondria] + gamma-carboxyethyl-hydroxychroman [mitochondria] + 2 H+ [mitochondria] + H2O2 [mitochondria] + NADH [mitochondria] + PPi [mitochondria] + propanoyl-CoA [mitochondria] | several | - | ACSF3 | -
(No22) | 8.4175e-07 prot_Q8N9L9 [extracellular] + pmet_HMR_6453 [mitochondria] => AMP [mitochondria] + gamma-carboxyethyl-hydroxychroman [mitochondria] + 2 H+ [mitochondria] + H2O2 [mitochondria] + NADH [mitochondria] + PPi [mitochondria] + propanoyl-CoA [mitochondria] | several | - | ACOT4 | -
(No23) | 8.4175e-07 prot_Q86TX2 [extracellular] + pmet_HMR_6453 [mitochondria] => AMP [mitochondria] + gamma-carboxyethyl-hydroxychroman [mitochondria] + 2 H+ [mitochondria] + H2O2 [mitochondria] + NADH [mitochondria] + PPi [mitochondria] + propanoyl-CoA [mitochondria] | several | - | ACOT1 | -
(No24) | 4.5612e-06 prot_Q9UHK6 [extracellular] + pmet_HMR_6453 [mitochondria] => AMP [mitochondria] + gamma-carboxyethyl-hydroxychroman [mitochondria] + 2 H+ [mitochondria] + H2O2 [mitochondria] + NADH [mitochondria] + PPi [mitochondria] + propanoyl-CoA [mitochondria] | several | - | AMACR | -
(No2) | 1.5288e-07 prot_Q99714 [extracellular] + pmet_HMR_6451 [mitochondria] => 5-carboxy-gamma-chromanol [mitochondria] + acetyl-CoA [mitochondria] + AMP [mitochondria] + H+ [mitochondria] + H2O2 [mitochondria] + PPi [mitochondria] | several | - | HSD17B10 | -
(No3) | 2.3837e-06 prot_P40939 [extracellular] + pmet_HMR_6451 [mitochondria] => 5-carboxy-gamma-chromanol [mitochondria] + acetyl-CoA [mitochondria] + AMP [mitochondria] + H+ [mitochondria] + H2O2 [mitochondria] + PPi [mitochondria] | several | - | HADHA | -
(No4) | 12.8601 prot_O15254 [extracellular] + pmet_HMR_6451 [mitochondria] => 5-carboxy-gamma-chromanol [mitochondria] + acetyl-CoA [mitochondria] + AMP [mitochondria] + H+ [mitochondria] + H2O2 [mitochondria] + PPi [mitochondria] | several | - | ACOX3 | -
(No5) | 8.4175e-07 prot_O00154 [extracellular] + pmet_HMR_6451 [mitochondria] => 5-carboxy-gamma-chromanol [mitochondria] + acetyl-CoA [mitochondria] + AMP [mitochondria] + H+ [mitochondria] + H2O2 [mitochondria] + PPi [mitochondria] | several | - | ACOT7 | -
(No6) | 1.5964e-07 prot_O14734 [extracellular] + pmet_HMR_6451 [mitochondria] => 5-carboxy-gamma-chromanol [mitochondria] + acetyl-CoA [mitochondria] + AMP [mitochondria] + H+ [mitochondria] + H2O2 [mitochondria] + PPi [mitochondria] | several | - | ACOT8 | -
(No7) | 6.4094e-05 prot_Q16698 [extracellular] + pmet_HMR_6451 [mitochondria] => 5-carboxy-gamma-chromanol [mitochondria] + acetyl-CoA [mitochondria] + AMP [mitochondria] + H+ [mitochondria] + H2O2 [mitochondria] + PPi [mitochondria] | several | - | DECR1 | -
(No8) | 8.4175e-07 prot_P49753 [extracellular] + pmet_HMR_6451 [mitochondria] => 5-carboxy-gamma-chromanol [mitochondria] + acetyl-CoA [mitochondria] + AMP [mitochondria] + H+ [mitochondria] + H2O2 [mitochondria] + PPi [mitochondria] | several | - | ACOT2 | -
(No9) | 4.9017e-08 prot_P30084 [extracellular] + pmet_HMR_6451 [mitochondria] => 5-carboxy-gamma-chromanol [mitochondria] + acetyl-CoA [mitochondria] + AMP [mitochondria] + H+ [mitochondria] + H2O2 [mitochondria] + PPi [mitochondria] | several | - | ECHS1 | -
(No10) | 4.6296e-05 prot_Q6PCB7 [extracellular] + pmet_HMR_6451 [mitochondria] => 5-carboxy-gamma-chromanol [mitochondria] + acetyl-CoA [mitochondria] + AMP [mitochondria] + H+ [mitochondria] + H2O2 [mitochondria] + PPi [mitochondria] | several | - | SLC27A1 | -
(No11) | 3.858e-09 prot_P51659 [extracellular] + pmet_HMR_6451 [mitochondria] => 5-carboxy-gamma-chromanol [mitochondria] + acetyl-CoA [mitochondria] + AMP [mitochondria] + H+ [mitochondria] + H2O2 [mitochondria] + PPi [mitochondria] | several | - | HSD17B4 | -
(No12) | 8.4175e-07 prot_Q14032 [extracellular] + pmet_HMR_6451 [mitochondria] => 5-carboxy-gamma-chromanol [mitochondria] + acetyl-CoA [mitochondria] + AMP [mitochondria] + H+ [mitochondria] + H2O2 [mitochondria] + PPi [mitochondria] | several | - | BAAT | -
(No13) | 1.8769e-05 prot_P55084 [extracellular] + pmet_HMR_6451 [mitochondria] => 5-carboxy-gamma-chromanol [mitochondria] + acetyl-CoA [mitochondria] + AMP [mitochondria] + H+ [mitochondria] + H2O2 [mitochondria] + PPi [mitochondria] | several | - | HADHB | -
(No14) | 1.5288e-07 prot_Q16836 [extracellular] + pmet_HMR_6451 [mitochondria] => 5-carboxy-gamma-chromanol [mitochondria] + acetyl-CoA [mitochondria] + AMP [mitochondria] + H+ [mitochondria] + H2O2 [mitochondria] + PPi [mitochondria] | several | - | HADH | -
(No15) | 0.0095785 prot_O14975 [extracellular] + pmet_HMR_6451 [mitochondria] => 5-carboxy-gamma-chromanol [mitochondria] + acetyl-CoA [mitochondria] + AMP [mitochondria] + H+ [mitochondria] + H2O2 [mitochondria] + PPi [mitochondria] | several | - | SLC27A2 | -
(No16) | 4.6296e-05 prot_Q5K4L6 [extracellular] + pmet_HMR_6451 [mitochondria] => 5-carboxy-gamma-chromanol [mitochondria] + acetyl-CoA [mitochondria] + AMP [mitochondria] + H+ [mitochondria] + H2O2 [mitochondria] + PPi [mitochondria] | several | - | SLC27A3 | -
(No17) | 4.6296e-05 prot_Q4L235 [extracellular] + pmet_HMR_6451 [mitochondria] => 5-carboxy-gamma-chromanol [mitochondria] + acetyl-CoA [mitochondria] + AMP [mitochondria] + H+ [mitochondria] + H2O2 [mitochondria] + PPi [mitochondria] | several | - | AASDH | -
(No18) | 12.8601 prot_Q15067 [extracellular] + pmet_HMR_6451 [mitochondria] => 5-carboxy-gamma-chromanol [mitochondria] + acetyl-CoA [mitochondria] + AMP [mitochondria] + H+ [mitochondria] + H2O2 [mitochondria] + PPi [mitochondria] | several | - | ACOX1 | -
(No19) | 4.6296e-05 prot_Q96CM8 [extracellular] + pmet_HMR_6451 [mitochondria] => 5-carboxy-gamma-chromanol [mitochondria] + acetyl-CoA [mitochondria] + AMP [mitochondria] + H+ [mitochondria] + H2O2 [mitochondria] + PPi [mitochondria] | several | - | ACSF2 | -
(No20) | 4.6296e-05 prot_Q6P1M0 [extracellular] + pmet_HMR_6451 [mitochondria] => 5-carboxy-gamma-chromanol [mitochondria] + acetyl-CoA [mitochondria] + AMP [mitochondria] + H+ [mitochondria] + H2O2 [mitochondria] + PPi [mitochondria] | several | - | SLC27A4 | -
(No21) | 1.8769e-05 prot_P42765 [extracellular] + pmet_HMR_6451 [mitochondria] => 5-carboxy-gamma-chromanol [mitochondria] + acetyl-CoA [mitochondria] + AMP [mitochondria] + H+ [mitochondria] + H2O2 [mitochondria] + PPi [mitochondria] | several | - | ACAA2 | -
(No22) | 1.0175e-05 prot_P42126 [extracellular] + pmet_HMR_6451 [mitochondria] => 5-carboxy-gamma-chromanol [mitochondria] + acetyl-CoA [mitochondria] + AMP [mitochondria] + H+ [mitochondria] + H2O2 [mitochondria] + PPi [mitochondria] | several | - | ECI1 | -
(No23) | 4.6296e-05 prot_Q4G176 [extracellular] + pmet_HMR_6451 [mitochondria] => 5-carboxy-gamma-chromanol [mitochondria] + acetyl-CoA [mitochondria] + AMP [mitochondria] + H+ [mitochondria] + H2O2 [mitochondria] + PPi [mitochondria] | several | - | ACSF3 | -
(No24) | 8.4175e-07 prot_Q8N9L9 [extracellular] + pmet_HMR_6451 [mitochondria] => 5-carboxy-gamma-chromanol [mitochondria] + acetyl-CoA [mitochondria] + AMP [mitochondria] + H+ [mitochondria] + H2O2 [mitochondria] + PPi [mitochondria] | several | - | ACOT4 | -
(No25) | 8.4175e-07 prot_Q86TX2 [extracellular] + pmet_HMR_6451 [mitochondria] => 5-carboxy-gamma-chromanol [mitochondria] + acetyl-CoA [mitochondria] + AMP [mitochondria] + H+ [mitochondria] + H2O2 [mitochondria] + PPi [mitochondria] | several | - | ACOT1 | -
(No26) | 1.0175e-05 prot_O75521 [extracellular] + pmet_HMR_6451 [mitochondria] => 5-carboxy-gamma-chromanol [mitochondria] + acetyl-CoA [mitochondria] + AMP [mitochondria] + H+ [mitochondria] + H2O2 [mitochondria] + PPi [mitochondria] | several | - | ECI2 | -
(No27) | 4.5612e-06 prot_Q9UHK6 [extracellular] + pmet_HMR_6451 [mitochondria] => 5-carboxy-gamma-chromanol [mitochondria] + acetyl-CoA [mitochondria] + AMP [mitochondria] + H+ [mitochondria] + H2O2 [mitochondria] + PPi [mitochondria] | several | - | AMACR | -
(No28) | 6.4094e-05 prot_Q9NUI1 [extracellular] + pmet_HMR_6451 [mitochondria] => 5-carboxy-gamma-chromanol [mitochondria] + acetyl-CoA [mitochondria] + AMP [mitochondria] + H+ [mitochondria] + H2O2 [mitochondria] + PPi [mitochondria] | several | - | DECR2 | -
(No2) | 1.5288e-07 prot_Q99714 [extracellular] + pmet_HMR_6450 [mitochondria] => 7-carboxy-gamma-tocotrienol [mitochondria] + AMP [mitochondria] + 2 H+ [mitochondria] + NADH [mitochondria] + PPi [mitochondria] + propanoyl-CoA [mitochondria] | several | - | HSD17B10 | -
(No3) | 2.3837e-06 prot_P40939 [extracellular] + pmet_HMR_6450 [mitochondria] => 7-carboxy-gamma-tocotrienol [mitochondria] + AMP [mitochondria] + 2 H+ [mitochondria] + NADH [mitochondria] + PPi [mitochondria] + propanoyl-CoA [mitochondria] | several | - | HADHA | -
(No4) | 12.8601 prot_O15254 [extracellular] + pmet_HMR_6450 [mitochondria] => 7-carboxy-gamma-tocotrienol [mitochondria] + AMP [mitochondria] + 2 H+ [mitochondria] + NADH [mitochondria] + PPi [mitochondria] + propanoyl-CoA [mitochondria] | several | - | ACOX3 | -
(No5) | 8.4175e-07 prot_O00154 [extracellular] + pmet_HMR_6450 [mitochondria] => 7-carboxy-gamma-tocotrienol [mitochondria] + AMP [mitochondria] + 2 H+ [mitochondria] + NADH [mitochondria] + PPi [mitochondria] + propanoyl-CoA [mitochondria] | several | - | ACOT7 | -
(No6) | 1.5964e-07 prot_O14734 [extracellular] + pmet_HMR_6450 [mitochondria] => 7-carboxy-gamma-tocotrienol [mitochondria] + AMP [mitochondria] + 2 H+ [mitochondria] + NADH [mitochondria] + PPi [mitochondria] + propanoyl-CoA [mitochondria] | several | - | ACOT8 | -
(No7) | 8.4175e-07 prot_P49753 [extracellular] + pmet_HMR_6450 [mitochondria] => 7-carboxy-gamma-tocotrienol [mitochondria] + AMP [mitochondria] + 2 H+ [mitochondria] + NADH [mitochondria] + PPi [mitochondria] + propanoyl-CoA [mitochondria] | several | - | ACOT2 | -
(No8) | 4.9017e-08 prot_P30084 [extracellular] + pmet_HMR_6450 [mitochondria] => 7-carboxy-gamma-tocotrienol [mitochondria] + AMP [mitochondria] + 2 H+ [mitochondria] + NADH [mitochondria] + PPi [mitochondria] + propanoyl-CoA [mitochondria] | several | - | ECHS1 | -
(No9) | 4.6296e-05 prot_Q6PCB7 [extracellular] + pmet_HMR_6450 [mitochondria] => 7-carboxy-gamma-tocotrienol [mitochondria] + AMP [mitochondria] + 2 H+ [mitochondria] + NADH [mitochondria] + PPi [mitochondria] + propanoyl-CoA [mitochondria] | several | - | SLC27A1 | -
(No10) | 1.4172e-06 prot_P51659 [extracellular] + pmet_HMR_6450 [mitochondria] => 7-carboxy-gamma-tocotrienol [mitochondria] + AMP [mitochondria] + 2 H+ [mitochondria] + NADH [mitochondria] + PPi [mitochondria] + propanoyl-CoA [mitochondria] | several | - | HSD17B4 | -
(No11) | 8.4175e-07 prot_Q14032 [extracellular] + pmet_HMR_6450 [mitochondria] => 7-carboxy-gamma-tocotrienol [mitochondria] + AMP [mitochondria] + 2 H+ [mitochondria] + NADH [mitochondria] + PPi [mitochondria] + propanoyl-CoA [mitochondria] | several | - | BAAT | -
(No12) | 1.8769e-05 prot_P55084 [extracellular] + pmet_HMR_6450 [mitochondria] => 7-carboxy-gamma-tocotrienol [mitochondria] + AMP [mitochondria] + 2 H+ [mitochondria] + NADH [mitochondria] + PPi [mitochondria] + propanoyl-CoA [mitochondria] | several | - | HADHB | -
(No13) | 1.5288e-07 prot_Q16836 [extracellular] + pmet_HMR_6450 [mitochondria] => 7-carboxy-gamma-tocotrienol [mitochondria] + AMP [mitochondria] + 2 H+ [mitochondria] + NADH [mitochondria] + PPi [mitochondria] + propanoyl-CoA [mitochondria] | several | - | HADH | -
(No14) | 0.0095785 prot_O14975 [extracellular] + pmet_HMR_6450 [mitochondria] => 7-carboxy-gamma-tocotrienol [mitochondria] + AMP [mitochondria] + 2 H+ [mitochondria] + NADH [mitochondria] + PPi [mitochondria] + propanoyl-CoA [mitochondria] | several | - | SLC27A2 | -
(No15) | 4.6296e-05 prot_Q5K4L6 [extracellular] + pmet_HMR_6450 [mitochondria] => 7-carboxy-gamma-tocotrienol [mitochondria] + AMP [mitochondria] + 2 H+ [mitochondria] + NADH [mitochondria] + PPi [mitochondria] + propanoyl-CoA [mitochondria] | several | - | SLC27A3 | -
(No16) | 4.6296e-05 prot_Q4L235 [extracellular] + pmet_HMR_6450 [mitochondria] => 7-carboxy-gamma-tocotrienol [mitochondria] + AMP [mitochondria] + 2 H+ [mitochondria] + NADH [mitochondria] + PPi [mitochondria] + propanoyl-CoA [mitochondria] | several | - | AASDH | -
(No17) | 12.8601 prot_Q15067 [extracellular] + pmet_HMR_6450 [mitochondria] => 7-carboxy-gamma-tocotrienol [mitochondria] + AMP [mitochondria] + 2 H+ [mitochondria] + NADH [mitochondria] + PPi [mitochondria] + propanoyl-CoA [mitochondria] | several | - | ACOX1 | -
(No18) | 4.6296e-05 prot_Q96CM8 [extracellular] + pmet_HMR_6450 [mitochondria] => 7-carboxy-gamma-tocotrienol [mitochondria] + AMP [mitochondria] + 2 H+ [mitochondria] + NADH [mitochondria] + PPi [mitochondria] + propanoyl-CoA [mitochondria] | several | - | ACSF2 | -
(No19) | 4.6296e-05 prot_Q6P1M0 [extracellular] + pmet_HMR_6450 [mitochondria] => 7-carboxy-gamma-tocotrienol [mitochondria] + AMP [mitochondria] + 2 H+ [mitochondria] + NADH [mitochondria] + PPi [mitochondria] + propanoyl-CoA [mitochondria] | several | - | SLC27A4 | -
(No20) | 1.8769e-05 prot_P42765 [extracellular] + pmet_HMR_6450 [mitochondria] => 7-carboxy-gamma-tocotrienol [mitochondria] + AMP [mitochondria] + 2 H+ [mitochondria] + NADH [mitochondria] + PPi [mitochondria] + propanoyl-CoA [mitochondria] | several | - | ACAA2 | -
(No21) | 4.6296e-05 prot_Q4G176 [extracellular] + pmet_HMR_6450 [mitochondria] => 7-carboxy-gamma-tocotrienol [mitochondria] + AMP [mitochondria] + 2 H+ [mitochondria] + NADH [mitochondria] + PPi [mitochondria] + propanoyl-CoA [mitochondria] | several | - | ACSF3 | -
(No22) | 8.4175e-07 prot_Q8N9L9 [extracellular] + pmet_HMR_6450 [mitochondria] => 7-carboxy-gamma-tocotrienol [mitochondria] + AMP [mitochondria] + 2 H+ [mitochondria] + NADH [mitochondria] + PPi [mitochondria] + propanoyl-CoA [mitochondria] | several | - | ACOT4 | -
(No23) | 8.4175e-07 prot_Q86TX2 [extracellular] + pmet_HMR_6450 [mitochondria] => 7-carboxy-gamma-tocotrienol [mitochondria] + AMP [mitochondria] + 2 H+ [mitochondria] + NADH [mitochondria] + PPi [mitochondria] + propanoyl-CoA [mitochondria] | several | - | ACOT1 | -
(No24) | 4.5612e-06 prot_Q9UHK6 [extracellular] + pmet_HMR_6450 [mitochondria] => 7-carboxy-gamma-tocotrienol [mitochondria] + AMP [mitochondria] + 2 H+ [mitochondria] + NADH [mitochondria] + PPi [mitochondria] + propanoyl-CoA [mitochondria] | several | - | AMACR | -
(No2) | 1.5288e-07 prot_Q99714 [extracellular] + pmet_HMR_6448 [mitochondria] => 9-carboxy-gamma-tocotrienol [mitochondria] + acetyl-CoA [mitochondria] + AMP [mitochondria] + 2 H+ [mitochondria] + H2O2 [mitochondria] + NADH [mitochondria] + PPi [mitochondria] | several | - | HSD17B10 | -
(No3) | 2.3837e-06 prot_P40939 [extracellular] + pmet_HMR_6448 [mitochondria] => 9-carboxy-gamma-tocotrienol [mitochondria] + acetyl-CoA [mitochondria] + AMP [mitochondria] + 2 H+ [mitochondria] + H2O2 [mitochondria] + NADH [mitochondria] + PPi [mitochondria] | several | - | HADHA | -
(No4) | 12.8601 prot_O15254 [extracellular] + pmet_HMR_6448 [mitochondria] => 9-carboxy-gamma-tocotrienol [mitochondria] + acetyl-CoA [mitochondria] + AMP [mitochondria] + 2 H+ [mitochondria] + H2O2 [mitochondria] + NADH [mitochondria] + PPi [mitochondria] | several | - | ACOX3 | -
(No5) | 8.4175e-07 prot_O00154 [extracellular] + pmet_HMR_6448 [mitochondria] => 9-carboxy-gamma-tocotrienol [mitochondria] + acetyl-CoA [mitochondria] + AMP [mitochondria] + 2 H+ [mitochondria] + H2O2 [mitochondria] + NADH [mitochondria] + PPi [mitochondria] | several | - | ACOT7 | -
(No6) | 1.5964e-07 prot_O14734 [extracellular] + pmet_HMR_6448 [mitochondria] => 9-carboxy-gamma-tocotrienol [mitochondria] + acetyl-CoA [mitochondria] + AMP [mitochondria] + 2 H+ [mitochondria] + H2O2 [mitochondria] + NADH [mitochondria] + PPi [mitochondria] | several | - | ACOT8 | -
(No7) | 6.4094e-05 prot_Q16698 [extracellular] + pmet_HMR_6448 [mitochondria] => 9-carboxy-gamma-tocotrienol [mitochondria] + acetyl-CoA [mitochondria] + AMP [mitochondria] + 2 H+ [mitochondria] + H2O2 [mitochondria] + NADH [mitochondria] + PPi [mitochondria] | several | - | DECR1 | -
(No8) | 8.4175e-07 prot_P49753 [extracellular] + pmet_HMR_6448 [mitochondria] => 9-carboxy-gamma-tocotrienol [mitochondria] + acetyl-CoA [mitochondria] + AMP [mitochondria] + 2 H+ [mitochondria] + H2O2 [mitochondria] + NADH [mitochondria] + PPi [mitochondria] | several | - | ACOT2 | -
(No9) | 4.9017e-08 prot_P30084 [extracellular] + pmet_HMR_6448 [mitochondria] => 9-carboxy-gamma-tocotrienol [mitochondria] + acetyl-CoA [mitochondria] + AMP [mitochondria] + 2 H+ [mitochondria] + H2O2 [mitochondria] + NADH [mitochondria] + PPi [mitochondria] | several | - | ECHS1 | -
(No10) | 4.6296e-05 prot_Q6PCB7 [extracellular] + pmet_HMR_6448 [mitochondria] => 9-carboxy-gamma-tocotrienol [mitochondria] + acetyl-CoA [mitochondria] + AMP [mitochondria] + 2 H+ [mitochondria] + H2O2 [mitochondria] + NADH [mitochondria] + PPi [mitochondria] | several | - | SLC27A1 | -
(No11) | 1.4172e-06 prot_P51659 [extracellular] + pmet_HMR_6448 [mitochondria] => 9-carboxy-gamma-tocotrienol [mitochondria] + acetyl-CoA [mitochondria] + AMP [mitochondria] + 2 H+ [mitochondria] + H2O2 [mitochondria] + NADH [mitochondria] + PPi [mitochondria] | several | - | HSD17B4 | -
(No12) | 8.4175e-07 prot_Q14032 [extracellular] + pmet_HMR_6448 [mitochondria] => 9-carboxy-gamma-tocotrienol [mitochondria] + acetyl-CoA [mitochondria] + AMP [mitochondria] + 2 H+ [mitochondria] + H2O2 [mitochondria] + NADH [mitochondria] + PPi [mitochondria] | several | - | BAAT | -
(No13) | 1.8769e-05 prot_P55084 [extracellular] + pmet_HMR_6448 [mitochondria] => 9-carboxy-gamma-tocotrienol [mitochondria] + acetyl-CoA [mitochondria] + AMP [mitochondria] + 2 H+ [mitochondria] + H2O2 [mitochondria] + NADH [mitochondria] + PPi [mitochondria] | several | - | HADHB | -
(No14) | 1.5288e-07 prot_Q16836 [extracellular] + pmet_HMR_6448 [mitochondria] => 9-carboxy-gamma-tocotrienol [mitochondria] + acetyl-CoA [mitochondria] + AMP [mitochondria] + 2 H+ [mitochondria] + H2O2 [mitochondria] + NADH [mitochondria] + PPi [mitochondria] | several | - | HADH | -
(No15) | 0.0095785 prot_O14975 [extracellular] + pmet_HMR_6448 [mitochondria] => 9-carboxy-gamma-tocotrienol [mitochondria] + acetyl-CoA [mitochondria] + AMP [mitochondria] + 2 H+ [mitochondria] + H2O2 [mitochondria] + NADH [mitochondria] + PPi [mitochondria] | several | - | SLC27A2 | -
(No16) | 4.6296e-05 prot_Q5K4L6 [extracellular] + pmet_HMR_6448 [mitochondria] => 9-carboxy-gamma-tocotrienol [mitochondria] + acetyl-CoA [mitochondria] + AMP [mitochondria] + 2 H+ [mitochondria] + H2O2 [mitochondria] + NADH [mitochondria] + PPi [mitochondria] | several | - | SLC27A3 | -
(No17) | 4.6296e-05 prot_Q4L235 [extracellular] + pmet_HMR_6448 [mitochondria] => 9-carboxy-gamma-tocotrienol [mitochondria] + acetyl-CoA [mitochondria] + AMP [mitochondria] + 2 H+ [mitochondria] + H2O2 [mitochondria] + NADH [mitochondria] + PPi [mitochondria] | several | - | AASDH | -
(No18) | 12.8601 prot_Q15067 [extracellular] + pmet_HMR_6448 [mitochondria] => 9-carboxy-gamma-tocotrienol [mitochondria] + acetyl-CoA [mitochondria] + AMP [mitochondria] + 2 H+ [mitochondria] + H2O2 [mitochondria] + NADH [mitochondria] + PPi [mitochondria] | several | - | ACOX1 | -
(No19) | 4.6296e-05 prot_Q96CM8 [extracellular] + pmet_HMR_6448 [mitochondria] => 9-carboxy-gamma-tocotrienol [mitochondria] + acetyl-CoA [mitochondria] + AMP [mitochondria] + 2 H+ [mitochondria] + H2O2 [mitochondria] + NADH [mitochondria] + PPi [mitochondria] | several | - | ACSF2 | -
(No20) | 4.6296e-05 prot_Q6P1M0 [extracellular] + pmet_HMR_6448 [mitochondria] => 9-carboxy-gamma-tocotrienol [mitochondria] + acetyl-CoA [mitochondria] + AMP [mitochondria] + 2 H+ [mitochondria] + H2O2 [mitochondria] + NADH [mitochondria] + PPi [mitochondria] | several | - | SLC27A4 | -
(No21) | 1.8769e-05 prot_P42765 [extracellular] + pmet_HMR_6448 [mitochondria] => 9-carboxy-gamma-tocotrienol [mitochondria] + acetyl-CoA [mitochondria] + AMP [mitochondria] + 2 H+ [mitochondria] + H2O2 [mitochondria] + NADH [mitochondria] + PPi [mitochondria] | several | - | ACAA2 | -
(No22) | 1.0175e-05 prot_P42126 [extracellular] + pmet_HMR_6448 [mitochondria] => 9-carboxy-gamma-tocotrienol [mitochondria] + acetyl-CoA [mitochondria] + AMP [mitochondria] + 2 H+ [mitochondria] + H2O2 [mitochondria] + NADH [mitochondria] + PPi [mitochondria] | several | - | ECI1 | -
(No23) | 4.6296e-05 prot_Q4G176 [extracellular] + pmet_HMR_6448 [mitochondria] => 9-carboxy-gamma-tocotrienol [mitochondria] + acetyl-CoA [mitochondria] + AMP [mitochondria] + 2 H+ [mitochondria] + H2O2 [mitochondria] + NADH [mitochondria] + PPi [mitochondria] | several | - | ACSF3 | -
(No24) | 8.4175e-07 prot_Q8N9L9 [extracellular] + pmet_HMR_6448 [mitochondria] => 9-carboxy-gamma-tocotrienol [mitochondria] + acetyl-CoA [mitochondria] + AMP [mitochondria] + 2 H+ [mitochondria] + H2O2 [mitochondria] + NADH [mitochondria] + PPi [mitochondria] | several | - | ACOT4 | -
(No25) | 8.4175e-07 prot_Q86TX2 [extracellular] + pmet_HMR_6448 [mitochondria] => 9-carboxy-gamma-tocotrienol [mitochondria] + acetyl-CoA [mitochondria] + AMP [mitochondria] + 2 H+ [mitochondria] + H2O2 [mitochondria] + NADH [mitochondria] + PPi [mitochondria] | several | - | ACOT1 | -
(No26) | 1.0175e-05 prot_O75521 [extracellular] + pmet_HMR_6448 [mitochondria] => 9-carboxy-gamma-tocotrienol [mitochondria] + acetyl-CoA [mitochondria] + AMP [mitochondria] + 2 H+ [mitochondria] + H2O2 [mitochondria] + NADH [mitochondria] + PPi [mitochondria] | several | - | ECI2 | -
(No27) | 4.5612e-06 prot_Q9UHK6 [extracellular] + pmet_HMR_6448 [mitochondria] => 9-carboxy-gamma-tocotrienol [mitochondria] + acetyl-CoA [mitochondria] + AMP [mitochondria] + 2 H+ [mitochondria] + H2O2 [mitochondria] + NADH [mitochondria] + PPi [mitochondria] | several | - | AMACR | -
(No28) | 6.4094e-05 prot_Q9NUI1 [extracellular] + pmet_HMR_6448 [mitochondria] => 9-carboxy-gamma-tocotrienol [mitochondria] + acetyl-CoA [mitochondria] + AMP [mitochondria] + 2 H+ [mitochondria] + H2O2 [mitochondria] + NADH [mitochondria] + PPi [mitochondria] | several | - | DECR2 | -
HMR_6461 | nitrosoperoxycarbonate => CO2 + peroxynitrite | cytosol | - | - | -
(reversible) | gamma-tocopherol + H+ + peroxynitrite => 5-nitro-gamma-tocopherol + H2O | cytosol | - | - | -
HMR_6459 | 5-nitro-gamma-tocopherol => gamma-tocopheroxyl-radical + nitrite | cytosol | - | - | -
HMR 6456 | gamma-tocopheroxyl-radical + H+ => gamma-tocopherol | cytosol | - | - | -
(reversible) | gamma-tocopherol => gamma-tocopheroxyl-radical + H+ | cytosol | - | - | -
RE3636 | gamma-tocopheroxyl-radical + H2O => 8alpha-hydroxy-gamma-tocopherone + H+ | cytosol | 1.3.3.6 | - | -
HMR_6457 | 8alpha-hydroxy-gamma-tocopherone => gamma-tocopheroxyl-radical + hydroxide | cytosol | - | - | -
(reversible) | gamma-tocopheroxyl-radical + hydroxide => 8alpha-hydroxy-gamma-tocopherone | cytosol | - | - | -
HMR_6458 | 8alpha-hydroxy-gamma-tocopherone => gamma-tocopheryl-quinone | cytosol | - | - | -
(reversible) | gamma-tocopheryl-quinone => 8alpha-hydroxy-gamma-tocopherone | cytosol | - | - | -
RE3636C (reversible) | 8alpha-hydroxy-gamma-tocopherone + H+ => gamma-tocopheroxyl-radical + H2O | cytosol | 1.3.3.6 | - | -
(reversible) | gamma-tocopheroxyl-radical + nitrite => 5-nitro-gamma-tocopherol | cytosol | - | - | -
HMR_6460 | 5-nitro-gamma-tocopherol + H2O => gamma-tocopherol + H+ + peroxynitrite | cytosol | - | - | -